Burkholderia xenovorans LB400 SEED model (ModelSEED/ProjectNotebooks): Threonine degradation
Organism: Paraburkholderia xenovorans LB400
3 reactions and 4 genes.

- L-Threonine ⇌ Glycine + Acetaldehyde in the cytosol. L-Threonine acetaldehyde-lyase (EC 4.1.2.5), encoded by (peg.3189) or (peg.5834).
- Acetyl-CoA + Glycine ⇌ CoA + L-2-Amino-acetoacetate in the cytosol. Succinyl-CoA:glycine C-succinyl-transferase(decarboxylating) (EC 2.3.1.29), encoded by peg.3981.
- NAD + L-Threonine ⇌ NADH + H+ + L-2-Amino-acetoacetate in the cytosol. L-Threonine:NAD+ oxidoreductase (EC 1.1.1.103), encoded by peg.3980.

Genes: peg.3189, peg.5834, peg.3981, peg.3980